Generated by homology with MetaCyc database (JunGeng/Microbiota-D3): L-asparagine degradation III (mammalian)
Organism: Clostridiales bacterium
3 reactions and 3 genes.

reaction | equation | compartment | EC | gene rule | PMID
ASPARAGHYD-RXN: L-asparaginase | L-asparagine + H2O -> ammonium + L-aspartate | system | 3.5.1.38, 3.5.1.1 | WP_008722978.1 | -
ASPAMINOTRANS-RXN: aspartate aminotransferase;aspartate transaminase | 2-oxoglutarate + L-aspartate <-> L-glutamate + oxaloacetate | system | 2.6.1.1 | WP_008724939.1 | -
3.5.1.26-RXN: L-asparaginase | N4-(beta-N-acetyl-D-glucosaminyl)-L-asparagine + H2O -> L-aspartate + N-acetyl-beta-glucosaminylamine + H+ | system | 3.5.1.26 | WP_008725829.1 | -

Genes: WP_008722978.1, WP_008725829.1, WP_008724939.1